SsalmonicidaATCC50377 (maureencarey/paradigm): tRNA charging
Organism: an organism or community that the file does not name
20 reactions and 21 genes.
The model file names no subsystems; reactions are grouped by the subsystem or pathway that their identifiers have in BiGG, VMH, KEGG or MetaCyc, so a group may be only a fragment of its pathway.

1. Alanyl-tRNA synthetase (ALATRS), EC 6.1.1.7
   L-Alanine + ATP + TRNA(Ala) -> L-Alanyl-tRNA(Ala) + AMP + Diphosphate  (cytosol)
   Genes: SS50377_12389-t26_1-p1

2. Arginyl-tRNA synthetase (ARGTRS), EC 6.1.1.19
   L-Arginine + ATP + TRNA(Arg) -> AMP + L-Arginyl-tRNA(Arg) + Diphosphate  (cytosol)
   Genes: SS50377_18688-t26_1-p1

3. Aspartyl-tRNA synthetase (ASPTRS), EC 6.1.1.12, 6.1.1.23
   L-Aspartate + ATP + TRNA(Asp) -> AMP + L-Aspartyl-tRNA(Asp) + Diphosphate  (cytosol)
   Genes: SS50377_10899-t26_1-p1

4. Lysyl-tRNA synthetase (LYSTRS), EC 6.1.1.6
   ATP + L-Lysine + TRNA(Lys) -> AMP + L-Lysine-tRNA (Lys) + Diphosphate  (cytosol)
   Genes: SS50377_10899-t26_1-p1 or SS50377_15012-t26_1-p1

5. Valyl-tRNA synthetase (VALTRS), EC 6.1.1.9
   ATP + TRNA(Val) + L-Valine -> AMP + Diphosphate + L-Valyl-tRNA(Val)  (cytosol)
   Genes: SS50377_14244-t26_1-p1

6. Phenylalanyl-tRNA synthetase (PHETRS), EC 6.1.1.20
   ATP + L-Phenylalanine + TRNA(Phe) -> AMP + L-Phenylalanyl-tRNA(Phe) + Diphosphate  (cytosol)
   Genes: (SS50377_10119-t26_1-p1 and SS50377_12278-t26_1-p1) or SS50377_10119-t26_1-p1 or SS50377_12278-t26_1-p1

7. Cysteinyl-tRNA synthetase (CYSTRS), EC 6.1.1.15, 6.1.1.16
   ATP + L-Cysteine + TRNA(Cys) -> AMP + L-Cysteinyl-tRNA(Cys) + Diphosphate  (cytosol)
   Genes: SS50377_12209-t26_1-p1

8. Leucyl-tRNA synthetase (LEUTRS), EC 6.1.1.4
   ATP + L-Leucine + TRNA(Leu) -> AMP + L-Leucyl-tRNA(Leu) + Diphosphate  (cytosol)
   Genes: SS50377_10232-t26_1-p1

9. Methionyl-tRNA synthetase (METTRS), EC 6.1.1.10
   ATP + L-Methionine + TRNA(Met) -> AMP + L-Methionyl-tRNA (Met) + Diphosphate  (cytosol)
   Genes: SS50377_11613-t26_1-p1

10. Threonyl-tRNA synthetase (THRTRS), EC 6.1.1.3
   ATP + L-Threonine + TRNA(Thr) -> AMP + Diphosphate + L-Threonyl-tRNA(Thr)  (cytosol)
   Genes: SS50377_10888-t26_1-p1

11. Tryptophanyl-tRNA synthetase (TRPTRS), EC 6.1.1.2
   ATP + TRNA(Trp) + L-Tryptophan -> AMP + Diphosphate + L-Tryptophanyl-tRNA(Trp)  (cytosol)
   Genes: SS50377_13559-t26_1-p1

12. Asparaginyl-tRNA synthetase (ASNTRS), EC 6.1.1.22
   L-Asparagine + ATP + TRNA Asn C10H17O10PR2 -> AMP + L-Asparaginyl-tRNA(Asn) + Diphosphate  (cytosol)
   Genes: SS50377_10899-t26_1-p1 or SS50377_19020-t26_1-p1

13. Glutaminyl-tRNA synthetase (GLNTRS), EC 6.1.1.18
   ATP + L-Glutamine + TRNA(Gln) -> AMP + L-Glutaminyl-tRNA(Gln) + Diphosphate  (cytosol)
   Genes: SS50377_11077-t26_1-p1 or SS50377_18464-t26_1-p1

14. Glycyl-tRNA synthetase (GLYTRS), EC 6.1.1.14
   ATP + Glycine + TRNA(Gly) -> AMP + Glycyl-tRNA(Gly) + Diphosphate  (cytosol)
   Genes: SS50377_13082-t26_1-p1

15. Histidyl-tRNA synthetase (HISTRS), EC 6.1.1.21
   ATP + L-Histidine + TRNA(His) -> AMP + L-Histidyl-tRNA(His) + Diphosphate  (cytosol)
   Genes: SS50377_13094-t26_1-p1

16. Isoleucyl-tRNA synthetase (ILETRS), EC 6.1.1.5
   ATP + L-Isoleucine + TRNA(Ile) -> AMP + L-Isoleucyl-tRNA(Ile) + Diphosphate  (cytosol)
   Genes: SS50377_15466-t26_1-p1

17. Prolyl-tRNA synthetase (PROTRS), EC 6.1.1.15
   ATP + L-Proline + TRNA(Pro) -> AMP + Diphosphate + L-Prolyl-tRNA(Pro)  (cytosol)
   Genes: SS50377_13863-t26_1-p1

18. Seryl-tRNA synthetase (SERTRS), EC 6.1.1.11
   ATP + L-Serine + TRNA(Ser) -> AMP + Diphosphate + L-Seryl-tRNA(Ser)  (cytosol)
   Genes: SS50377_12878-t26_1-p1

19. Tyrosyl-tRNA synthetase (TYRTRS), EC 6.1.1.1
   ATP + TRNA(Tyr) + L-Tyrosine -> AMP + Diphosphate + L-Tyrosyl-tRNA(Tyr)  (cytosol)
   Genes: SS50377_11615-t26_1-p1 or SS50377_13559-t26_1-p1

20. Seryl-tRNA synthetase (selenocystein) (SERTRS2), EC 6.1.1.11
   ATP + L-Serine + TRNA(SeCys) -> AMP + Diphosphate + L-Seryl-tRNA(Sec)  (cytosol)